Cardiolipin Biosynthesis CL(8:0/12:0/14:0/24:0) (SMP0227059)

Organism: Homo sapiens
Category: Metabolite Pathway / Metabolic

Summary:
Cardiolipin (CL) is an important component of the inner mitochondrial membrane where it constitutes about 20% of the total lipid composition. It is essential for the optimal function of numerous enzymes that are involved in mitochondrial energy metabolism (Wikipedia). Cardiolipin biosynthesis occurs mainly in the mitochondria, but there also exists an alternative synthesis route for CDP-diacylglycerol that takes place in the endoplasmic reticulum. This second route may supplement this pathway. All membrane-localized enzymes are coloured dark green in the image. First, dihydroxyacetone phosphate (or glycerone phosphate) from glycolysis is used by the cytosolic enzyme glycerol-3-phosphate dehydrogenase [NAD(+)] to synthesize sn-glycerol 3-phosphate. Second, the mitochondrial outer membrane enzyme glycerol-3-phosphate acyltransferase esterifies an acyl-group to the sn-1 position of sn-glycerol 3-phosphate to form 1-acyl-sn-glycerol 3-phosphate (lysophosphatidic acid or LPA). Third, the enzyme 1-acyl-sn-glycerol-3-phosphate acyltransferase converts LPA into phosphatidic acid (PA or 1,2-diacyl-sn-glycerol 3-phosphate) by esterifying an acyl-group to the sn-2 position of the glycerol backbone. PA is then transferred to the inner mitochondrial membrane to continue cardiolipin synthesis. Fourth, magnesium-dependent phosphatidate cytidylyltransferase catalyzes the conversion of PA into CDP-diacylglycerol. Fifth, CDP-diacylglycerol--glycerol-3-phosphate 3-phosphatidyltransferase synthesizes phosphatidylglycerophosphate (PGP). Sixth, phosphatidylglycerophosphatase and protein-tyrosine phosphatase dephosphorylates PGP to form phosphatidylglycerol (PG). Last, cardiolipin synthase catalyzes the synthesis of cardiolipin by transferring a phosphatidyl group from a second CDP-diacylglycerol to PG. It requires a divalent metal cation cofactor.

Proteins:
Glycerol-3-phosphate dehydrogenase [NAD(+)], cytoplasmic (GPD1, P21695); 1-Acyl-sn-glycerol-3-phosphate acyltransferase epsilon (AGPAT5, Q9NUQ2); Phosphatidate cytidylyltransferase 2 (CDS2, O95674); CDP-diacylglycerol--glycerol-3-phosphate 3-phosphatidyltransferase, mitochondrial (PGS1, Q32NB8); Phosphatidylglycerophosphatase and protein-tyrosine phosphatase 1 (PTPMT1, Q8WUK0); Cardiolipin synthase (CRLS1, Q9UJA2); Glycerol-3-phosphate acyltransferase

Genes in the diagram:
GPAM

Metabolites:
CDP-DG(14:0/24:0); Coenzyme A; Cytidine monophosphate; Cytidine triphosphate; Dihydroxyacetone phosphate; Glycerol 3-phosphate; Hydrogen Ion; Lauroyl-CoA; LysoPA(8:0/0:0); NAD; NADH; Octanoyl-CoA; PA(8:0/12:0); PG(16:0/16:0); Phosphate; Pyrophosphate; Water

Reactions among these elements:
1. Dihydroxyacetone phosphate + NADH => Glycerol 3-phosphate + NAD; catalysed by Glycerol-3-phosphate dehydrogenase [NAD(+)], cytoplasmic (GPD1)
2. Octanoyl-CoA + Glycerol 3-phosphate => Coenzyme A + LysoPA(8:0/0:0); catalysed by Glycerol-3-phosphate acyltransferase (GPAM)
3. LysoPA(8:0/0:0) + Lauroyl-CoA => Coenzyme A + PA(8:0/12:0); catalysed by 1-Acyl-sn-glycerol-3-phosphate acyltransferase epsilon

References:
PMID 16678169, PMID 21173190, PMID 22409430, PMID 16460752, PMID 24549054, PMID 7772607, PMID 14702039, PMID 17974005